EMBL GEMs Pseudomonas fluorescens F113: Fatty Acid Degradation
Organism: Pseudomonas fluorescens F113
3 reactions and 6 genes.
The model file names no subsystems; reactions are grouped by the subsystem or pathway that their identifiers have in BiGG, VMH, KEGG or MetaCyc, so a group may be only a fragment of its pathway.

1. Acyl-CoA dehydrogenase (butanoyl-CoA) (ACOAD1), EC 1.3.99.2
   Crotonoyl-CoA + H+ + NADH -> Butanoyl-CoA + NAD+  (cytosol)
   Genes: HU749_RS24425 or WP_014336017.1 or WP_014338474.1 or WP_041476268.1

2. Acyl-CoA dehydrogenase (hexanoyl-CoA) (ACOAD2), EC 1.3.1.44
   H+ + Trans-Hex-2-enoyl-CoA + NADH -> Hexanoyl-CoA (n-C6:0CoA) + NAD+  (cytosol)
   Genes: HU749_RS24425 or WP_014336017.1

3. Fatty acid  CoA ligase  tetradecanoate (FACOAL140)
   ATP + CoA + Tetradecanoate (n-C14:0) -> AMP + Diphosphate + Tetradecanoyl-CoA (n-C14:0CoA)  (cytosol)
   Genes: WP_014338823.1 or WP_014339273.1

Genes: HU749_RS24425, WP_014336017.1, WP_014338474.1, WP_041476268.1, WP_014338823.1, WP_014339273.1